Model Exported from COBRA Toolbox (emilpaulitz/PCM): MetaCyc:glyoxylate cycle
Organism: an organism or community that the file does not name
3 reactions and 11 genes.

1. (S)-malate:NAD+ oxidoreductase, EC 1.1.1.37
   NAD+ + Malate ⇌ NADH + Oxaloacetate + H+, proton  (chloroplast)
   Genes: IHE45_05G219100 or IHE45_19G024900

2. acetyl-CoA:oxaloacetate C-acetyltransferase (thioester-hydrolysing), EC 2.3.3.1, 2.3.3.3, 2.3.3.5, 2.3.3.16
   H2O, water + [FA0705] CoA 2:0 [Acetyl coenzyme A] + Oxaloacetate → CoA + H+, proton + Citrate  (chloroplast)
   Genes: lcl_JAFBII010000005.1_prot_KAH7684355.1_3818

3. citrate hydro-lyase (cis-aconitate-forming), EC 4.2.1.3
   Citrate ⇌ H2O, water + cis-Aconitate  (chloroplast)
   Genes: IHE45_02G022400 or IHE45_14G044100 or IHE45_19G003700 or lcl_JAFBII010000002.1_prot_KAH7690070.1_376 or lcl_JAFBII010000014.1_prot_KAH7663293.1_675 or lcl_JAFBII010000019.1_prot_KAH7652241.1_58 or lcl_JAFBII010000019.1_prot_KAH7652242.1_59 or lcl_JAFBII010000019.1_prot_KAH7652243.1_60

Genes: IHE45_05G219100, IHE45_19G024900, lcl_JAFBII010000005.1_prot_KAH7684355.1_3818, IHE45_02G022400, IHE45_14G044100, IHE45_19G003700, lcl_JAFBII010000002.1_prot_KAH7690070.1_376, lcl_JAFBII010000014.1_prot_KAH7663293.1_675, lcl_JAFBII010000019.1_prot_KAH7652241.1_58, lcl_JAFBII010000019.1_prot_KAH7652242.1_59, lcl_JAFBII010000019.1_prot_KAH7652243.1_60